One subsystem of kegg_model (ArnaudBelcour/kegg2bipartitegraph), a genome-scale metabolic model of an organism or community that the file does not name: 32 reactions and 51 genes.

1. rxn06275
   Rhodopsin → 11-cis-Retinal  (cytosol)

2. rxn02714
   11-cis-Retinal → Iodopsin  (cytosol)

3. beta-carotene:oxygen 15,15'-oxidoreductase (bond-cleaving)
   beta-Carotene + Oxygen → 2 Retinal  (cytosol)
   Genes: K00515

4. R02128
   Retinal → Iodopsin + hn  (cytosol)

5. rxn11969
   Rhodopsin + hn → Bathorhodopsin  (cytosol)

6. rxn03415
   Bathorhodopsin → Lumirhodopsin  (cytosol)

7. rxn04144
   Lumirhodopsin → Metarhodopsin  (cytosol)

8. rxn01533
   Retinal → Metarhodopsin  (cytosol)

9. retinal:oxygen oxidoreductase
   Retinal + Oxygen + H2O → Retinoate + Hydrogen peroxide  (cytosol)
   Genes: K00157

10. rxn02078
   Retinoate + UDP-glucuronate → all-trans-Retinoyl-beta-glucuronide + UDP  (cytosol)
   Genes: K00699

11. rxn11901
   Retinoate + NADPH + H+ + Oxygen → all-trans-5,6-Epoxyretinoic acid + NADP+ + H2O  (cytosol)
   Genes: K07411 or K07412 or K07420 or K07424 or K17683 or K17689 or K17690 or K17709

12. rxn11902
   Retinoate + [Reduced NADPH---hemoprotein reductase] + Oxygen → all-trans-4-Hydroxyretinoic acid + [Oxidized NADPH---hemoprotein reductase] + H2O  (cytosol)
   Genes: K07408 or K07409 or K07411 or K07412 or K07413 or K07420 or K07423 or K07424 or K07437 or K12664 or K12665 or K17683 or K17689 or K17690 or K17691 or K17709 or K17718 or K17719 or K17720

13. rxn11900
   Retinoate + [Reduced NADPH---hemoprotein reductase] + Oxygen → all-trans-18-Hydroxyretinoic acid + [Oxidized NADPH---hemoprotein reductase] + H2O  (cytosol)
   Genes: K07408 or K07411 or K07412 or K07413 or K07424 or K07425 or K07437 or K12664 or K12665 or K17683 or K17689 or K17690 or K17691 or K17709 or K17718 or K17719 or K17720

14. retinal:NAD+ oxidoreductase
   Retinal + NAD+ + H2O → Retinoate + NADH + H+  (cytosol)
   Genes: K07249

15. all-trans-13,14-dihydroretinol:acceptor 13,14-oxidoreductas
   all-trans-13,14-Dihydroretinol + Acceptor → Retinol + Reduced acceptor  (cytosol)
   Genes: K09516

16. retinol: NADP+ oxidoreductase
   Retinol + NADP+ → Retinal + NADPH + H+  (cytosol)
   Genes: K11146 or K11147 or K11150 or K11151 or K11152 or K11153 or K11161

17. palmitoyl-CoA:retinol O-acyltransferase
   Palmitoyl-CoA + Retinol → CoA + Retinyl palmitate  (cytosol)
   Genes: K11155 or K11156

18. retinyl-palmitate palmitohydrolase
   Retinyl palmitate + H2O → Retinol + Hexadecanoic acid  (cytosol)
   Genes: K11157

19. retinol:NAD+ oxidoreductase
   Retinol + NAD+ → Retinal + NADH + H+  (cytosol)
   Genes: K00001 or K00121 or K11149 or K11154 or K11167 or K13369 or K13951 or K13952 or K13953 or K13980 or K15734

20. acyl-CoA:retinol O-acyltransferase
   Acyl-CoA + Retinol → CoA + Retinyl ester  (cytosol)
   Genes: K11155 or K11156

21. all-trans-retinyl ester acylhydrolase, 11-cis-retinol forming
   Retinyl ester + H2O → 11-cis-Retinol + Fatty acid  (cytosol)
   Genes: K11158

22. palmitoyl-CoA:retinol O-acyltransferase
   Palmitoyl-CoA + 11-cis-Retinol → CoA + 11-cis-Retinyl palmitate  (cytosol)
   Genes: K11155

23. 11-cis-retinyl-palmitate acylhydrolase
   11-cis-Retinyl palmitate + H2O → 11-cis-Retinol + Hexadecanoic acid  (cytosol)

24. phosphatidylcholine:retinol O-acyltransferase
   Palmitoylphosphatidylcholine + 11-cis-Retinol → 11-cis-Retinyl palmitate + 2-Acyl-sn-glycero-3-phosphocholine  (cytosol)
   Genes: K00678

25. 11-cis-retinol: NADP+ oxidoreductase
   11-cis-Retinol + NADP+ → 11-cis-Retinal + NADPH + H+  (cytosol)
   Genes: K11151 or K11152

26. 11-cis-retinol:NAD+ oxidoreductase
   11-cis-Retinol + NAD+ → 11-cis-Retinal + NADH + H+  (cytosol)
   Genes: K00061 or K11151

27. phosphatidylcholine:retinol O-acyltransferase
   Phosphatidylcholine + Retinol → 2-Acyl-sn-glycero-3-phosphocholine + Retinyl ester  (cytosol)
   Genes: K00678

28. all-trans-retinol,reduced adrenodoxin:oxygen 3,4-oxidoreductase
   Retinol + 2 Reduced adrenal ferredoxin + 2 H+ + Oxygen → all-trans-3,4-Didehydroretinol + 2 Oxidized adrenal ferredoxin + 2 H2O  (cytosol)
   Genes: K17951

29. rxn11894
   9-cis-Retinol + NADP+ → 9-cis-Retinal + NADPH + H+  (cytosol)
   Genes: K11147 or K11148 or K11152 or K11153

30. retinal:oxygen oxidoreductase
   9-cis-Retinal + Oxygen + H2O → 9-cis-Retinoic acid + Hydrogen peroxide  (cytosol)
   Genes: K00157

31. retinal:NAD+ oxidoreductase
   9-cis-Retinal + NAD+ + H2O → 9-cis-Retinoic acid + NADH + H+  (cytosol)
   Genes: K07249

32. 9-cis-retinol:NAD+ oxidoreductase
   9-cis-Retinol + NAD+ → 9-cis-Retinal + NADH + H+  (cytosol)
   Genes: K00061

Subsystem: Retinol metabolism